Alanine, aspartate and glutamate metabolism in Campylobacter concisus (strain 13826)
Subsystem of Path2Models BMID000000141824, a genome-scale metabolic model of Campylobacter concisus (strain 13826). It holds 21 reactions and 49 genes.
The model assigns no subsystems; reactions are grouped by the KEGG pathway of their KEGG reaction, so a group may be only a fragment of its pathway. Arrows are two-way because the pipeline did not curate directions.

1. 5-phosphoribosylamine:diphosphate phospho-alpha-D-ribosyltransferase (glutamate-amidating), EC 2.4.2.14
   H2O + L-glutamine zwitterion + 5-phosphoribosyl diphosphate <-> diphosphate(3-) + 5-phosphonato-D-ribosylaminium(1-) + L-glutamate  (intracellular)
   Genes: CCC13826_1137 or MetaCyc_GHAC_119_MONOMER

2. hydrogen-carbonate:L-glutamine amido-ligase (ADP-forming, carbamate-phosphorylating), EC 6.3.5.5
   H2O + 2 ATP + L-glutamine zwitterion + bicarbonate <-> 2 H(+) + carbamoyl phosphate(2-) + 2 ADP + L-glutamate + phosphate  (intracellular)
   Genes: CCC13826_0533 or CCC13826_2127 or MetaCyc_GHAC_308_MONOMER or MetaCyc_GHAC_738_MONOMER or MetaCyc_GHAC_1815_MONOMER or MetaCyc_GHAC_2117_MONOMER

3. carbamoyl-phosphate:L-aspartate carbamoyltransferase, EC 2.1.3.2
   H(+) + N-carbamoyl-L-aspartate(2-) + phosphate <-> carbamoyl phosphate(2-) + L-aspartate(1-)  (intracellular)
   Genes: CCC13826_2039 or MetaCyc_GHAC_1352_MONOMER or MetaCyc_GHAC_2031_MONOMER

4. IMP:L-aspartate ligase (GDP-forming), EC 6.3.4.4
   H(+) + IMP(2-) + L-aspartate(1-) + GTP <-> 2 H(+) + GDP(2-) + N(6)-(1,2-dicarboxylatoethyl)-AMP(4-) + phosphate  (intracellular)
   Genes: CCC13826_2131 or MetaCyc_GHAC_1811_MONOMER or MetaCyc_GHAC_2121_MONOMER

5. N6-(1,2-dicarboxyethyl)AMP AMP-lyase (fumarate-forming), EC 4.3.2.2
   AMP + fumarate(2-) <-> N(6)-(1,2-dicarboxylatoethyl)-AMP(4-)  (intracellular)
   Genes: CCC13826_1894 or MetaCyc_GHAC_745_MONOMER or MetaCyc_GHAC_2099_MONOMER

6. L-aspartate:L-glutamine amido-ligase (AMP-forming), EC 6.3.5.4
   H2O + ATP + L-glutamine zwitterion + L-aspartate(1-) <-> H(+) + diphosphate(3-) + AMP + L-asparagine zwitterion + L-glutamate  (intracellular)
   Genes: CCC13826_0524 or CCC13826_0536 or CCC13826_0013 or CCC13826_0029 or CCC13826_1009 or MetaCyc_GHAC_525_MONOMER or MetaCyc_GHAC_1599_MONOMER or MetaCyc_GHAC_1610_MONOMER

7. L-Asparagine amidohydrolase, EC 3.5.1.1, 3.5.1.38, 3.5.5.4
   NH4(+) + L-aspartate(1-) <-> L-asparagine zwitterion + H2O  (intracellular)
   Genes: CCC13826_0013 or CCC13826_0029 or CCC13826_1009 or CCC13826_0524 or CCC13826_0536 or MetaCyc_GHAC_457_MONOMER or MetaCyc_GHAC_1306_MONOMER

8. L-aspartate:ammonia ligase (AMP-forming), EC 6.3.1.1, 6.3.5.4
   H(+) + diphosphate(3-) + AMP + L-asparagine zwitterion <-> NH4(+) + ATP + L-aspartate(1-)  (intracellular)
   Genes: CCC13826_0013 or CCC13826_0029 or CCC13826_0524 or CCC13826_0536 or CCC13826_1009 or MetaCyc_GHAC_525_MONOMER or MetaCyc_GHAC_1599_MONOMER or MetaCyc_GHAC_1610_MONOMER

9. aspartate racemase, EC 5.1.1.13
   D-aspartate(1-) <-> L-aspartate(1-)  (intracellular)
   Genes: CCC13826_1511 or MetaCyc_GHAC_520_MONOMER

10. L-Aspartate:2-oxoglutarate aminotransferase, EC 2.6.1.1
   oxaloacetate + L-glutamate <-> 2-oxoglutarate + L-aspartate(1-)  (intracellular)
   Genes: CCC13826_1274 or MetaCyc_GHAC_127_MONOMER or MetaCyc_GHAC_1056_MONOMER

11. L-Glutamate:NADP+ oxidoreductase (deaminating), EC 1.4.1.13, 1.4.1.2, 1.4.1.3, 1.4.1.4
   H2O + NADP(+) + L-glutamate <-> H(+) + NH4(+) + 2-oxoglutarate + NADPH  (intracellular)
   Genes: CCC13826_1815 or CCC13826_1274 or MetaCyc_GHAC_41_MONOMER or MetaCyc_GHAC_1803_MONOMER

12. L-glutamate:NAD+ oxidoreductase (deaminating), EC 1.4.1.2, 1.4.1.3, 1.4.1.4
   H2O + NAD(+) + L-glutamate <-> H(+) + NADH(2-) + NH4(+) + 2-oxoglutarate  (intracellular)
   Genes: CCC13826_1815 or CCC13826_1274 or MetaCyc_GHAC_41_MONOMER

13. L-glutamate:NAD+ oxidoreductase (transaminating), EC 1.4.1.14
   H(+) + NADH(2-) + 2-oxoglutarate + L-glutamine zwitterion <-> NAD(+) + 2 L-glutamate  (intracellular)
   Genes: CCC13826_1274 or CCC13826_1815 or CCC13826_0524 or CCC13826_0536

14. L-Glutamate:ammonia ligase (ADP-forming), EC 6.3.1.2
   H(+) + L-glutamine zwitterion + ADP + phosphate <-> NH4(+) + ATP + L-glutamate  (intracellular)
   Genes: CCC13826_1446 or MetaCyc_GHAC_1212_MONOMER or MetaCyc_GHAC_1446_MONOMER

15. L-glutamine:D-fructose-6-phosphate isomerase (deaminating), EC 2.6.1.16
   L-glutamine zwitterion + beta-D-fructofuranose 6-phosphate(2-) <-> 2-ammonio-2-deoxy-D-glucopyranose 6-phosphate(1-) + L-glutamate  (intracellular)
   Genes: CCC13826_1481 or MetaCyc_GHAC_732_MONOMER or MetaCyc_GHAC_1482_MONOMER

16. L-Glutamine amidohydrolase, EC 1.4.1.13, 1.4.7.1, 3.5.1.2, 3.5.1.38, 4.3.3.6, 6.3.5.4, 6.3.5.5
   H2O + L-glutamine zwitterion <-> NH4(+) + L-glutamate  (intracellular)
   Genes: CCC13826_1446 or MetaCyc_GHAC_308_MONOMER or MetaCyc_GHAC_525_MONOMER or MetaCyc_GHAC_738_MONOMER or MetaCyc_GHAC_1599_MONOMER or MetaCyc_GHAC_1610_MONOMER or MetaCyc_GHAC_1815_MONOMER or MetaCyc_GHAC_2117_MONOMER

17. L-Glutamate:NADP+ oxidoreductase (transaminating), EC 1.4.1.13
   H(+) + 2-oxoglutarate + L-glutamine zwitterion + NADPH <-> NADP(+) + 2 L-glutamate  (intracellular)
   Genes: CCC13826_1274 or CCC13826_1815 or CCC13826_0524 or CCC13826_0536

18. L-Alanine:2-oxoglutarate aminotransferase, EC 2.6.1.2
   pyruvate + L-glutamate <-> 2-oxoglutarate + L-alanine zwitterion  (intracellular)
   Genes: CCC13826_1274

19. L-Aspartate ammonia-lyase, EC 3.5.1.38, 4.3.1.1
   NH4(+) + fumarate(2-) <-> L-aspartate(1-)  (intracellular)
   Genes: CCC13826_0391 or MetaCyc_GHAC_390_MONOMER

20. L-Citrulline:L-aspartate ligase (AMP-forming), EC 6.3.4.5
   H(+) + diphosphate(3-) + AMP + (N(omega)-L-arginino)succinate(1-) <-> L-citrulline zwitterion + ATP + L-aspartate(1-)  (intracellular)
   Genes: CCC13826_1219 or MetaCyc_GHAC_1000_MONOMER or MetaCyc_GHAC_1225_MONOMER

21. 2-(Nomega-L-arginino)succinate arginine-lyase (fumarate-forming), EC 4.3.2.1
   L-argininium(1+) + fumarate(2-) <-> (N(omega)-L-arginino)succinate(1-)  (intracellular)
   Genes: CCC13826_1520 or MetaCyc_GHAC_529_MONOMER or MetaCyc_GHAC_1516_MONOMER